Pathway: Lipopolysaccharide biosynthesis - Xanthomonas campestris pv. raphani
KEGG pathway xcp00540
Organism: Xanthomonas campestris pv. raphani (Prokaryotes > Bacteria > other Gammaproteobacteria > Xanthomonas)
Genes are placed on KEGG's reference pathway by orthology. The organism may not use every step.
Class: Metabolism > Glycan biosynthesis and metabolism

[KDO2-lipid A biosynthesis, Raetz pathway, LpxL-LpxM type (module M00060, partly present)]
Step 1: UDP-N-acetyl-alpha-D-glucosamine => UDP-3-O-(3-hydroxytetradecanoyl)-N-acetylglucosamine. (3R)-3-Hydroxytetradecanoyl-[acyl-carrier protein] + UDP-N-acetyl-alpha-D-glucosamine <=> Acyl-carrier protein + UDP-3-O-(3-hydroxytetradecanoyl)-N-acetylglucosamine (R04567, EC 2.3.1.129). Catalysed by UDP-N-acetylglucosamine acyltransferase: lpxA (XCR_1628).
Step 2: UDP-3-O-(3-hydroxytetradecanoyl)-N-acetylglucosamine => UDP-3-O-(3-hydroxytetradecanoyl)-D-glucosamine. UDP-3-O-(3-hydroxytetradecanoyl)-N-acetylglucosamine + H2O <=> UDP-3-O-(3-hydroxytetradecanoyl)-D-glucosamine + Acetate (R04587, EC 3.5.1.108). Catalysed by UDP-3-O-[3-hydroxymyristoyl] N-acetylglucosamine deacetylase: lpxC (XCR_0899).
Step 3: UDP-3-O-(3-hydroxytetradecanoyl)-D-glucosamine => UDP-2,3-bis(3-hydroxytetradecanoyl)glucosamine. UDP-3-O-(3-hydroxytetradecanoyl)-D-glucosamine + (3R)-3-Hydroxytetradecanoyl-[acyl-carrier protein] <=> UDP-2,3-bis(3-hydroxytetradecanoyl)glucosamine + Acyl-carrier protein (R04550, EC 2.3.1.191). Catalysed by UDP-3-O-[3-hydroxymyristoyl] glucosamine N-acyltransferase: lpxD (XCR_1630).
Step 4: UDP-2,3-bis(3-hydroxytetradecanoyl)glucosamine => Lipid X. UDP-2,3-bis(3-hydroxytetradecanoyl)glucosamine + H2O <=> UMP + Lipid X (R04549, EC 3.6.1.54). Catalysed by UDP-2,3-diacylglucosamine hydrolase: lpxH (XCR_1153).
Step 5: UDP-2,3-bis(3-hydroxytetradecanoyl)glucosamine + Lipid X => Lipid A disaccharide. UDP-2,3-bis(3-hydroxytetradecanoyl)glucosamine + Lipid X <=> UDP + Lipid A disaccharide (R04606, EC 2.4.1.182). Catalysed by lipid-A-disaccharide synthase: lpxB (XCR_1627).
Step 6: Lipid A disaccharide => 2,3,2'3'-Tetrakis(3-hydroxytetradecanoyl)-D-glucosaminyl-1,6-beta-D-glucosamine 1,4'-bisphosphate. ATP + Lipid A disaccharide <=> ADP + 2,3,2'3'-Tetrakis(3-hydroxytetradecanoyl)-D-glucosaminyl-1,6-beta-D-glucosamine 1,4'-bisphosphate (R04657, EC 2.7.1.130). Catalysed by tetraacyldisaccharide 4'-kinase: lpxK (XCR_2383).
Step 7: 2,3,2'3'-Tetrakis(3-hydroxytetradecanoyl)-D-glucosaminyl-1,6-beta-D-glucosamine 1,4'-bisphosphate => 3-Deoxy-D-manno-octulosonyl-lipid IV(A). 2,3,2'3'-Tetrakis(3-hydroxytetradecanoyl)-D-glucosaminyl-1,6-beta-D-glucosamine 1,4'-bisphosphate + CMP-3-deoxy-D-manno-octulosonate <=> 3-Deoxy-D-manno-octulosonyl-lipid IV(A) + CMP (R04658, EC 2.4.99.12). Catalysed by 3-deoxy-D-manno-octulosonic-acid transferase: XCR_3670.
Step 8: 3-Deoxy-D-manno-octulosonyl-lipid IV(A) => KDO2-lipid IVA. 3-Deoxy-D-manno-octulosonyl-lipid IV(A) + CMP-3-deoxy-D-manno-octulosonate <=> KDO2-lipid IVA + CMP (R05074, EC 2.4.99.13). Catalysed by 3-deoxy-D-manno-octulosonic-acid transferase: XCR_3670.
Step 9: KDO2-lipid IVA => Lauroyl-KDO2-lipid IV(A). Dodecanoyl-[acyl-carrier protein] + KDO2-lipid IVA <=> Lauroyl-KDO2-lipid IV(A) + Acyl-carrier protein (R05146, EC 2.3.1.241). Catalysed by Kdo2-lipid IVA lauroyltransferase/acyltransferase: XCR_0568, XCR_3672.
Step 10: Lauroyl-KDO2-lipid IV(A) => KDO2-lipid A. Reaction R05075. No gene is listed for this step.

[Further reactions]
  1-Dephospho-KDO2-lipid A => 1-PEtN-KDO2-lipid A. Phosphatidylethanolamine + 1-Dephospho-KDO2-lipid A <=> Diacylglycerol + 1-PEtN-KDO2-lipid A (R12202, EC 2.7.8.43). Catalysed by lipid A ethanolaminephosphotransferase: XCR_1339.
  4'-Dephosphorylated 1-PEtN-KDO-lipid A => H. pylori KDO-lipid A. 4'-Dephosphorylated 1-PEtN-KDO-lipid A + H2O <=> H. pylori KDO-lipid A + (R)-3-(Tetradecanoyloxy)hexadecanoic acid (R12204, EC 3.1.1.-). Catalysed by lipid A 3-O-deacylase: XCR_3795.
  3-Deoxy-D-manno-octulosonyl-lipid IV(A) => 4-O-Phospho-alpha-Kdo-(2->6)-lipid IVA. 3-Deoxy-D-manno-octulosonyl-lipid IV(A) + ATP <=> 4-O-Phospho-alpha-Kdo-(2->6)-lipid IVA + ADP (R09767, EC 2.7.1.166). Catalysed by 3-deoxy-D-manno-octulosonic acid kinase: XCR_1193.
  KDO2-lipid A => KDO2-lipid A 1-(2-aminoethyl diphosphate). Phosphatidylethanolamine + KDO2-lipid A <=> Diacylglycerol + KDO2-lipid A 1-(2-aminoethyl diphosphate) (R11555, EC 2.7.8.43). Catalysed by lipid A ethanolaminephosphotransferase: XCR_1339.
  KDO2-lipid A 1-(2-aminoethyl diphosphate) => KDO2-lipid A 1,4'-bis(2-aminoethyl diphosphate). Phosphatidylethanolamine + KDO2-lipid A 1-(2-aminoethyl diphosphate) <=> Diacylglycerol + KDO2-lipid A 1,4'-bis(2-aminoethyl diphosphate) (R11557, EC 2.7.8.43). Catalysed by lipid A ethanolaminephosphotransferase: XCR_1339.
  KDO2-lipid A => 3'-O-Deacylated KDO2-lipid A. KDO2-lipid A + H2O <=> 3'-O-Deacylated KDO2-lipid A + (R)-3-(Tetradecanoyloxy)tetradecanoic acid (R12196, EC 3.1.1.-). Catalysed by lipid A 3-O-deacylase: XCR_3795.
  KDO2-lipid A => (S)-2-Hydroxymyristate-modified lipid A. KDO2-lipid A + 2-Oxoglutarate + Oxygen <=> (S)-2-Hydroxymyristate-modified lipid A + Succinate + CO2 (R12210, EC 1.14.11.-). Catalysed by beta-hydroxylase: XCR_4132.
  D-Arabinose 5-phosphate => 3-Deoxy-D-manno-octulosonate 8-phosphate. 3-Deoxy-D-manno-octulosonate 8-phosphate + Orthophosphate <=> Phosphoenolpyruvate + D-Arabinose 5-phosphate + H2O (R03254, EC 2.5.1.55). Catalysed by 2-dehydro-3-deoxyphosphooctonate aldolase (KDO 8-P synthase): kdsA (XCR_1934).
  3-Deoxy-D-manno-octulosonate 8-phosphate => 3-Deoxy-D-manno-octulosonate. 3-Deoxy-D-manno-octulosonate 8-phosphate + H2O <=> 3-Deoxy-D-manno-octulosonate + Orthophosphate (R03350, EC 3.1.3.45). Catalysed by 3-deoxy-D-manno-octulosonate 8-phosphate phosphatase (KDO 8-P phosphatase): XCR_3169.
  3-Deoxy-D-manno-octulosonate => CMP-3-deoxy-D-manno-octulosonate. CTP + 3-Deoxy-D-manno-octulosonate <=> Diphosphate + CMP-3-deoxy-D-manno-octulosonate (R03351, EC 2.7.7.38). Catalysed by 3-deoxy-manno-octulosonate cytidylyltransferase (CMP-KDO synthetase): kdsB (XCR_2382), XCR_2199.
  Octadecanoyl-[acyl-carrier protein] + H. pylori KDO2-lipid IVA <=> Stearoyl-KDO2-lipid IVA + Acyl-carrier protein (R12193, EC 2.3.1.-). Catalysed by Kdo2-lipid IVA lauroyltransferase/acyltransferase: XCR_0568, XCR_3672.
  D-Arabinose 5-phosphate <=> D-Ribulose 5-phosphate (R01530, EC 5.3.1.13). Catalysed by arabinose-5-phosphate isomerase: XCR_3168.
  3-Deoxy-D-manno-octulosonyl-lipid IV(A) + CMP-3-deoxy-D-manno-octulosonate <=> Di[3-deoxy-D-manno-octulosonyl]-lipid IV(A) + CMP (R06285, EC 2.4.99.13). Catalysed by 3-deoxy-D-manno-octulosonic-acid transferase: XCR_3670.

[Other genes on the map]
  XCR_0562: O-Antigen Polymerase family [K02847; EC 2.4.99.26]
